A KEGG organism pathway
Organism: Rhodococcus sp. PBTS 1 (Prokaryotes > Bacteria > Actinomycetota > Rhodococcus)
Derived from the reference map by orthology, which does not show that the pathway is active here.

## Reaction sequence 1 (genes listed for only part of it)
1. Palmitoyl-CoA => trans-Hexadec-2-enoyl-CoA. Palmitoyl-CoA + FAD <=> trans-Hexadec-2-enoyl-CoA + FADH2 (R01279, EC 1.3.3.6, 1.3.8.7, 1.3.8.8). Catalysed by acyl-CoA oxidase: acrC_1 (A3Q40_00273); acyl-CoA dehydrogenase: bcd_1 (A3Q40_01950), bbsG_2 (A3Q40_02889), mmgC_1 (A3Q40_00386), A3Q40_03067, bbsG_1 (A3Q40_00775), acdA_2 (A3Q40_00580), acdA_5 (A3Q40_03520); long-chain-acyl-CoA dehydrogenase: mmgC_4 (A3Q40_01481).
2. trans-Hexadec-2-enoyl-CoA <=> (S)-3-Hydroxyhexadecanoyl-CoA. (S)-3-Hydroxyhexadecanoyl-CoA <=> trans-Hexadec-2-enoyl-CoA + H2O (R04738, EC 4.2.1.17). Catalysed by enoyl-CoA hydratase: A3Q40_01278; 3-hydroxyacyl-CoA dehydrogenase / enoyl-CoA hydratase / 3-hydroxybutyryl-CoA epimerase: fadJ_3 (A3Q40_03542).
3. (S)-3-Hydroxyhexadecanoyl-CoA <=> 3-Oxopalmitoyl-CoA. (S)-3-Hydroxyhexadecanoyl-CoA + NAD+ <=> 3-Oxopalmitoyl-CoA + NADH + H+ (R04737, EC 1.1.1.35). Catalysed by 3-hydroxyacyl-CoA dehydrogenase / enoyl-CoA hydratase / 3-hydroxybutyryl-CoA epimerase: fadJ_3.
4. 3-Oxopalmitoyl-CoA <=> Tetradecanoyl-CoA + Acetyl-CoA. Tetradecanoyl-CoA + Acetyl-CoA <=> CoA + 3-Oxopalmitoyl-CoA (R03991, EC 2.3.1.16). Catalysed by acetyl-CoA acyltransferase: paaJ (A3Q40_01535).
5. Tetradecanoyl-CoA => trans-Tetradec-2-enoyl-CoA. Tetradecanoyl-CoA + FAD <=> trans-Tetradec-2-enoyl-CoA + FADH2 (R03990, EC 1.3.3.6, 1.3.8.7, 1.3.8.8). Catalysed by acyl-CoA oxidase: acrC_1; acyl-CoA dehydrogenase: bcd_1, bbsG_2, mmgC_1, A3Q40_03067, bbsG_1, acdA_2, acdA_5; long-chain-acyl-CoA dehydrogenase: mmgC_4.
6. trans-Tetradec-2-enoyl-CoA <=> (S)-3-Hydroxytetradecanoyl-CoA. (S)-3-Hydroxytetradecanoyl-CoA <=> trans-Tetradec-2-enoyl-CoA + H2O (R04740, EC 4.2.1.17). Catalysed by enoyl-CoA hydratase: A3Q40_01278; 3-hydroxyacyl-CoA dehydrogenase / enoyl-CoA hydratase / 3-hydroxybutyryl-CoA epimerase: fadJ_3.
7. (S)-3-Hydroxytetradecanoyl-CoA <=> 3-Oxotetradecanoyl-CoA. (S)-3-Hydroxytetradecanoyl-CoA + NAD+ <=> 3-Oxotetradecanoyl-CoA + NADH (R04739, EC 1.1.1.35). Catalysed by 3-hydroxyacyl-CoA dehydrogenase / enoyl-CoA hydratase / 3-hydroxybutyryl-CoA epimerase: fadJ_3.
8. 3-Oxotetradecanoyl-CoA <=> Lauroyl-CoA + Acetyl-CoA. Lauroyl-CoA + Acetyl-CoA <=> CoA + 3-Oxotetradecanoyl-CoA (R03858, EC 2.3.1.16). Catalysed by acetyl-CoA acyltransferase: paaJ.
9. Lauroyl-CoA => 2-trans-Dodecenoyl-CoA. Lauroyl-CoA + FAD <=> 2-trans-Dodecenoyl-CoA + FADH2 (R03857, EC 1.3.3.6, 1.3.8.7, 1.3.8.8). Catalysed by acyl-CoA oxidase: acrC_1; acyl-CoA dehydrogenase: bcd_1, bbsG_2, mmgC_1, A3Q40_03067, bbsG_1, acdA_2, acdA_5; long-chain-acyl-CoA dehydrogenase: mmgC_4.
10. 2-trans-Dodecenoyl-CoA <=> (S)-3-Hydroxydodecanoyl-CoA. (S)-3-Hydroxydodecanoyl-CoA <=> 2-trans-Dodecenoyl-CoA + H2O (R04170, EC 4.2.1.17). Catalysed by enoyl-CoA hydratase: A3Q40_01278; 3-hydroxyacyl-CoA dehydrogenase / enoyl-CoA hydratase / 3-hydroxybutyryl-CoA epimerase: fadJ_3.
11. (S)-3-Hydroxydodecanoyl-CoA <=> 3-Oxododecanoyl-CoA. (S)-3-Hydroxydodecanoyl-CoA + NAD+ <=> 3-Oxododecanoyl-CoA + NADH + H+ (R04741, EC 1.1.1.35). Catalysed by 3-hydroxyacyl-CoA dehydrogenase / enoyl-CoA hydratase / 3-hydroxybutyryl-CoA epimerase: fadJ_3.
12. 3-Oxododecanoyl-CoA <=> Decanoyl-CoA + Acetyl-CoA. Decanoyl-CoA + Acetyl-CoA <=> CoA + 3-Oxododecanoyl-CoA (R04742, EC 2.3.1.16). Catalysed by acetyl-CoA acyltransferase: paaJ.
13. Decanoyl-CoA => trans-Dec-2-enoyl-CoA. Decanoyl-CoA + FAD <=> trans-Dec-2-enoyl-CoA + FADH2 (R04754, EC 1.3.3.6, 1.3.8.7, 1.3.8.8). Catalysed by acyl-CoA oxidase: acrC_1; acyl-CoA dehydrogenase: bcd_1, bbsG_2, mmgC_1, A3Q40_03067, bbsG_1, acdA_2, acdA_5; long-chain-acyl-CoA dehydrogenase: mmgC_4.
14. trans-Dec-2-enoyl-CoA <=> (S)-Hydroxydecanoyl-CoA. (S)-Hydroxydecanoyl-CoA <=> trans-Dec-2-enoyl-CoA + H2O (R04744, EC 4.2.1.17). Catalysed by enoyl-CoA hydratase: A3Q40_01278; 3-hydroxyacyl-CoA dehydrogenase / enoyl-CoA hydratase / 3-hydroxybutyryl-CoA epimerase: fadJ_3.
15. (S)-Hydroxydecanoyl-CoA <=> 3-Oxodecanoyl-CoA. Reaction R04743. No gene is listed for this step.
16. 3-Oxodecanoyl-CoA <=> Octanoyl-CoA + Acetyl-CoA. Octanoyl-CoA + Acetyl-CoA <=> CoA + 3-Oxodecanoyl-CoA (R03778, EC 2.3.1.16). Catalysed by acetyl-CoA acyltransferase: paaJ.
17. Octanoyl-CoA => trans-Oct-2-enoyl-CoA. Octanoyl-CoA + FAD <=> trans-Oct-2-enoyl-CoA + FADH2 (R03777, EC 1.3.3.6, 1.3.8.7, 1.3.8.8). Catalysed by acyl-CoA oxidase: acrC_1; acyl-CoA dehydrogenase: bcd_1, bbsG_2, mmgC_1, A3Q40_03067, bbsG_1, acdA_2, acdA_5; long-chain-acyl-CoA dehydrogenase: mmgC_4.
18. trans-Oct-2-enoyl-CoA <=> (S)-3-Hydroxyoctanoyl-CoA. (S)-3-Hydroxyoctanoyl-CoA <=> trans-Oct-2-enoyl-CoA + H2O (R04746, EC 4.2.1.17). Catalysed by enoyl-CoA hydratase: A3Q40_01278; 3-hydroxyacyl-CoA dehydrogenase / enoyl-CoA hydratase / 3-hydroxybutyryl-CoA epimerase: fadJ_3.
19. (S)-3-Hydroxyoctanoyl-CoA <=> 3-Oxooctanoyl-CoA. (S)-3-Hydroxyoctanoyl-CoA + NAD+ <=> 3-Oxooctanoyl-CoA + NADH + H+ (R04745, EC 1.1.1.35). Catalysed by 3-hydroxyacyl-CoA dehydrogenase / enoyl-CoA hydratase / 3-hydroxybutyryl-CoA epimerase: fadJ_3.
20. 3-Oxooctanoyl-CoA <=> Hexanoyl-CoA + Acetyl-CoA. Hexanoyl-CoA + Acetyl-CoA <=> CoA + 3-Oxooctanoyl-CoA (R04747, EC 2.3.1.16). Catalysed by acetyl-CoA acyltransferase: paaJ.
21. Hexanoyl-CoA => trans-Hex-2-enoyl-CoA. Hexanoyl-CoA + FAD <=> trans-Hex-2-enoyl-CoA + FADH2 (R04751, EC 1.3.3.6, 1.3.8.7, 1.3.8.8). Catalysed by acyl-CoA oxidase: acrC_1; acyl-CoA dehydrogenase: bcd_1, bbsG_2, mmgC_1, A3Q40_03067, bbsG_1, acdA_2, acdA_5; long-chain-acyl-CoA dehydrogenase: mmgC_4.
22. trans-Hex-2-enoyl-CoA <=> (S)-Hydroxyhexanoyl-CoA. (S)-Hydroxyhexanoyl-CoA <=> trans-Hex-2-enoyl-CoA + H2O (R04749, EC 4.2.1.17). Catalysed by enoyl-CoA hydratase: A3Q40_01278; 3-hydroxyacyl-CoA dehydrogenase / enoyl-CoA hydratase / 3-hydroxybutyryl-CoA epimerase: fadJ_3.
23. (S)-Hydroxyhexanoyl-CoA <=> 3-Oxohexanoyl-CoA. (S)-Hydroxyhexanoyl-CoA + NAD+ <=> 3-Oxohexanoyl-CoA + NADH + H+ (R04748, EC 1.1.1.35). Catalysed by 3-hydroxyacyl-CoA dehydrogenase / enoyl-CoA hydratase / 3-hydroxybutyryl-CoA epimerase: fadJ_3.
24. 3-Oxohexanoyl-CoA <=> Butanoyl-CoA + Acetyl-CoA. Acetyl-CoA + Butanoyl-CoA <=> CoA + 3-Oxohexanoyl-CoA (R01177, EC 2.3.1.16, 2.3.1.9). Catalysed by acetyl-CoA C-acetyltransferase: fadI (A3Q40_00061), fadA_2 (A3Q40_03543), A3Q40_01670, fadA_1 (A3Q40_02406), A3Q40_02412, bktB (A3Q40_03010), A3Q40_03894, A3Q40_00997; acetyl-CoA acyltransferase: paaJ.
25. Butanoyl-CoA => Crotonoyl-CoA. Butanoyl-CoA + FAD <=> FADH2 + Crotonoyl-CoA (R01175, EC 1.3.3.6, 1.3.8.7). Catalysed by acyl-CoA oxidase: acrC_1; acyl-CoA dehydrogenase: bcd_1, bbsG_2, mmgC_1, A3Q40_03067, bbsG_1, acdA_2, acdA_5.
26. Crotonoyl-CoA <=> (S)-3-Hydroxybutanoyl-CoA. (S)-3-Hydroxybutanoyl-CoA <=> Crotonoyl-CoA + H2O (R03026, EC 4.2.1.17). Catalysed by enoyl-CoA hydratase: A3Q40_01278; 3-hydroxyacyl-CoA dehydrogenase / enoyl-CoA hydratase / 3-hydroxybutyryl-CoA epimerase: fadJ_3.
27. (S)-3-Hydroxybutanoyl-CoA <=> Acetoacetyl-CoA. (S)-3-Hydroxybutanoyl-CoA + NAD+ <=> Acetoacetyl-CoA + NADH + H+ (R01975, EC 1.1.1.35). Catalysed by 3-hydroxyacyl-CoA dehydrogenase / enoyl-CoA hydratase / 3-hydroxybutyryl-CoA epimerase: fadJ_3.
28. Acetoacetyl-CoA <=> Acetyl-CoA. 2 Acetyl-CoA <=> CoA + Acetoacetyl-CoA (R00238, EC 2.3.1.16, 2.3.1.9). Catalysed by acetyl-CoA C-acetyltransferase: fadI, fadA_2, A3Q40_01670, fadA_1, A3Q40_02412, bktB, A3Q40_03894, A3Q40_00997; acetyl-CoA acyltransferase: paaJ.

## Further reactions
Hexadecanoic acid <=> Palmitoyl-CoA. ATP + Hexadecanoic acid + CoA <=> AMP + Palmitoyl-CoA + Diphosphate (R01280, EC 6.2.1.3). Catalysed by long-chain-fatty-acid---CoA ligase: A3Q40_00511, yhfT (A3Q40_02415), A3Q40_01183, fadD (A3Q40_02887).
(S)-3-Hydroxybutanoyl-CoA <=> (R)-3-Hydroxybutanoyl-CoA (R03276, EC 5.1.2.3). Catalysed by 3-hydroxyacyl-CoA dehydrogenase / enoyl-CoA hydratase / 3-hydroxybutyryl-CoA epimerase: fadJ_3.
Glutaryl-CoA => Crotonoyl-CoA. Glutaryl-CoA + FAD <=> FADH2 + Crotonoyl-CoA + CO2 (R02487, EC 1.3.8.6). Catalysed by glutaryl-CoA dehydrogenase: acdA_3 (A3Q40_02114), bcd_2 (A3Q40_03689).
Aldehyde <=> Fatty acid. Aldehyde + NAD+ + H2O <=> Fatty acid + NADH + H+ (R00631, EC 1.2.1.3). Catalysed by aldehyde dehydrogenase (NAD+): aldY (A3Q40_02806).
Fatty acid => omega-Hydroxy fatty acid. Fatty acid + Oxygen + 2 Reduced rubredoxin + 2 H+ <=> omega-Hydroxy fatty acid + 2 Oxidized rubredoxin + H2O (R01347, EC 1.14.15.3). Catalysed by alkane 1-monooxygenase: alkB1_2 (A3Q40_02998), alkB (A3Q40_00237), alkB1_1 (A3Q40_02026).
Oxidized rubredoxin => Reduced rubredoxin. 2 Reduced rubredoxin + NAD+ + H+ <=> 2 Oxidized rubredoxin + NADH (R02000, EC 1.18.1.3). Catalysed by 3-phenylpropionate/trans-cinnamate dioxygenase ferredoxin reductase component: bedA (A3Q40_03722), andAa (A3Q40_00741).
Reduced rubredoxin + Alkane => Primary alcohol + Oxidized rubredoxin. Alkane + 2 Reduced rubredoxin + Oxygen + 2 H+ <=> 2 Oxidized rubredoxin + Primary alcohol + H2O (R02281, EC 1.14.15.3). Catalysed by alkane 1-monooxygenase: alkB1_2, alkB, alkB1_1.

The pathway described above: Fatty acid degradation - Rhodococcus sp. PBTS 1
KEGG pathway rhu00071
Class: Metabolism > Lipid metabolism

## Modules complete in this genome
beta-Oxidation, acyl-CoA synthesis (M00086)
beta-Oxidation (M00087)
